Triacylglycerol Degradation TG(20:0/20:1(11Z)/22:0) (SMP0013579, PW014443)

Organism: Arabidopsis thaliana
Category: Metabolite Pathway / Metabolic

Summary:
In higher plants, the primary seed storage reserve is triacylglycerol rather than carbohydrates. Thus, triacylglycerol degradation is an important pathway from which plants obtain energy for growth. First, triacylglycerol lipase, an enzyme localized to the oil body (storage vacuole) membrane, catalyzes the conversion of a triglyceride into a 1,2-diglyceride. Second, the predicted enzyme diglyceride lipase (coloured orange in the image) is theorized to catalyze the conversion of a 1,2-diglyceride iinto a 2-acylglycerol. Third, a 2-acylglycerol is spontaneously converted into a 1-monoglyceride. Fourth, acylhydrolase catalyzes the conversion of a 1-monoglyceride into glycerol. Fifth, glycerol kinase catalyzes the conversion of glycerol into glycerol 3-phosphate. Sixth, glycerol-3-phosphate dehydrogenase (coloured dark green in the image), localized to the mitochondrial inner membrane, catalyzes the conversion of glycerol 3-phosphate into glycerone phosphate.

Steps:
1. Water + TG(20:0/20:1(11Z)/22:0) => DG(20:0/20:1(11Z)/0:0) + Hydrogen Ion + Behenic acid; enzyme: triacylglycerol lipase (SDP1); EC 3.1.1.3
2. DG(20:0/20:1(11Z)/0:0) + Water => Arachidic acid + Hydrogen Ion + MG(0:0/20:1(11Z)/0:0); enzyme: diglyceride lipase (?); EC 3.1.1.34/3.1.1.79
3. MG(0:0/20:1(11Z)/0:0) => MG(20:1(11Z)/0:0/0:0); spontaneous
4. Water + MG(20:1(11Z)/0:0/0:0) => Glycerol + Hydrogen Ion + 11Z-Eicosenoic acid; enzyme: acylhydrolase (DSEL); EC 3.1.1.23
5. Glycerol + Adenosine triphosphate <=> Adenosine diphosphate + Hydrogen Ion + Glycerol 3-phosphate; enzyme: glycerol kinase (NHO1); EC 2.7.1.30
6. Transport: Glycerol 3-phosphate [Cytosol] => Glycerol 3-phosphate [Mitochondrial Inner Membrane]; transporter: glycerol 3-phosphate transporter (?)
7. Glycerol 3-phosphate + an electron-transfer quinone => Glycerone phosphate + electron-transfer quinol; enzyme: glycerol-3-phosphate dehydrogenase (SDP6); EC 1.1.5.3

Linked pathways:
diacylglycerol and triacylglycerol biosynthesis via TG(20:0/20:1(11Z)/22:0)

Proteins:
glycerol kinase (NHO1, Q9M8L4); acylhydrolase (DSEL, O49523); glycerol 3-phosphate transporter (?, Z0Z000); glycerol-3-phosphate dehydrogenase (SDP6, Q9SS48); diglyceride lipase (?, Z0Z000); triacylglycerol lipase (SDP1, Q9LZA6)

Metabolites:
11Z-Eicosenoic acid; Adenosine diphosphate; Adenosine triphosphate; Arachidic acid; Behenic acid; DG(20:0/20:1(11Z)/0:0); Glycerol; Glycerol 3-phosphate; Glycerone phosphate; Hydrogen Ion; MG(0:0/20:1(11Z)/0:0); MG(20:1(11Z)/0:0/0:0); TG(20:0/20:1(11Z)/22:0); Water; an electron-transfer quinone; electron-transfer quinol

References:
PMID 22303259, PMID 21477884, PMID 14756771, PMID 12586344, PMID 11130712, PMID 27862469, PMID 11130713